AGORA2 Shigella sonnei 53G, a genome-scale metabolic model of Shigella sonnei 53G: subsystems with one or two reactions

1. 3-Hydroxypropionyl-CoA hydro-lyase
   3-hydroxypropanoyl-CoA(4-) ⇌ H2O + acryloyl-CoA(4-)  (cytosol)
   Genes: Shigella_sonnei_53G__.RAST.CDS.2753 or Shigella_sonnei_53G__.RAST.CDS.4570
Subsystem: Carbon fixation pathways in prokaryotes

1. 4-Nitrophenyl phosphate phosphohydrolase, EC 3.1.3.1, 3.1.3.2, 3.1.3.41
   4-nitrophenyl phosphate(2-) + H2O → H+ + phosphate + 4-Hydroxynitrobenzene, p-Nitrophenol  (cytosol)
   Genes: Shigella_sonnei_53G__.RAST.CDS.378
2. Acylamide aminohydrolase, EC 3.5.1.4
   Benzamide + H2O → benzoate + Ammonium  (cytosol)
   Genes: Shigella_sonnei_53G__.RAST.CDS.272
Subsystem: Aminobenzoate degradation

1. Aminobutyraldehyde Dehydrogenase, EC 1.2.1.-, 1.2.1.19, 1.2.1.3
   4-Aminobutanal + H2O + NAD+ → 4-Aminobutanoate + 2 H+ + NADH  (cytosol)
   Genes: Shigella_sonnei_53G__.RAST.CDS.1954
2. Aspartate 1-Decarboxylase, EC 4.1.1.11, 4.1.1.15
   L-aspartate + H+ → beta-alanine + CO2  (cytosol)
   Genes: Shigella_sonnei_53G__.RAST.CDS.139
Subsystem: Beta-alanine metabolism

1. Benzamide diffusion extracellular to periplasm
   Benzamide [extracellular space] ⇌ Benzamide [periplasm]
Subsystem: Transport, extracellular

1. isochorismatase, EC 3.3.2.1
   H2O + Isochorismate → 2,3-Dihydro-2,3-dihydroxybenzoate + Pyruvate  (cytosol)
   Genes: Shigella_sonnei_53G__.RAST.CDS.573
2. 2,3-dihydro-2,3-dihydroxybenzoate dehydrogenase, EC 1.3.1.28
   2,3-Dihydro-2,3-dihydroxybenzoate + NAD+ ⇌ 2,3-Dihydroxybenzoate + H+ + NADH  (cytosol)
   Genes: Shigella_sonnei_53G__.RAST.CDS.574
Subsystem: Biosynthesis of siderophore group nonribosomal peptides

1. Glucose-1-Phosphate Thymidylyltransferase, EC 2.7.7.24
   dTTP + D-Glucose 1-phosphate + H+ → dTDP-glucose(2-) + Diphosphate  (cytosol)
   Genes: Shigella_sonnei_53G__.RAST.CDS.358 or Shigella_sonnei_53G__.RAST.CDS.4504
2. DTDPglucose 4, 6-Dehydratase, EC 4.2.1.46
   dTDP-glucose(2-) → dTDP-4-dehydro-6-deoxy-alpha-D-glucose(2-) + H2O  (cytosol)
   Genes: Shigella_sonnei_53G__.RAST.CDS.4503
Subsystem: Nucleotide sugar metabolism

1. glutamyl-tRNA reductase, EC 1.2.1.70
   L-Glutamyl-tRNA(Glu) + H+ + NADPH → L-Glutamate 1-semialdehyde + NADP+ + tRNA (Glu)  (cytosol)
   Genes: Shigella_sonnei_53G__.RAST.CDS.2294
2. Glutamyl-tRNA synthetase, EC 6.1.1.17
   ATP + L-glutamate + tRNA (Glu) → AMP + L-Glutamyl-tRNA(Glu) + Diphosphate  (cytosol)
   Genes: Shigella_sonnei_53G__.RAST.CDS.2871
Subsystem: tRNA Charging

1. Carboxylic Acid Dissociation, EC 4.2.1.1
   CO2 + H2O ⇌ H+ + Bicarbonate  (cytosol)
   Genes: Shigella_sonnei_53G__.RAST.CDS.134
Subsystem: Miscellaneous

1. H+/K+ Gastric/Non-Gastric P-ATPase And ABC ATPase, periplasmatic, EC 3.6.3.10, 3.6.3.12
   ATP [cytosol] + H2O [cytosol] + potassium [periplasm] → ADP [cytosol] + H+ [periplasm] + potassium [cytosol] + phosphate [cytosol]
2. NAD(P) transhydrogenase, periplasmatic, EC 1.6.1.1
   2 H+ [periplasm] + NADH [cytosol] + NADP+ [cytosol] → 2 H+ [cytosol] + NAD+ [cytosol] + NADPH [cytosol]
Subsystem: Drug metabolism

1. Isopentenyl-Diphosphate D-Isomerase, EC 5.3.3.2
   Isopentenyl diphosphate ⇌ Dimethylallyl diphosphate  (cytosol)
   Genes: Shigella_sonnei_53G__.RAST.CDS.3513
Subsystem: Squalene and cholesterol synthesis

1. nitric oxide dioxygenase, EC 1.14.12.17
   NADH + 2 Nitric oxide + 2 O2 → H+ + NAD+ + 2 Nitrate  (cytosol)
   Genes: Shigella_sonnei_53G__.RAST.CDS.3022
2. nitric oxide dioxygenase, EC 1.14.12.17
   NADPH + 2 Nitric oxide + 2 O2 → H+ + NADP+ + 2 Nitrate  (cytosol)
   Genes: Shigella_sonnei_53G__.RAST.CDS.3022
Subsystem: Nitrogen metabolism

1. Inorganic Diphosphatase, EC 3.6.1.1
   H2O + Diphosphate → H+ + 2 phosphate  (cytosol)
   Genes: Shigella_sonnei_53G__.RAST.CDS.5033
Subsystem: Oxidative phosphorylation

1. RE1944, EC 2.3.1.65
   ATP + Lipoate ⇌ lipoyl-AMP(1-) + Diphosphate  (cytosol)
   Genes: Shigella_sonnei_53G__.RAST.CDS.5183 or Shigella_sonnei_53G__.RAST.CDS.5182
Subsystem: Lipoate metabolism

1. Selenophosphate Synthase, EC 2.7.9.3
   ATP + H2O + Selenide → AMP + phosphate + Selenophosphate  (cytosol)
   Genes: Shigella_sonnei_53G__.RAST.CDS.1538
Subsystem: Selenoamino acid metabolism

1. Acetyl-CoA:acetoacetyl-CoA transferase, alpha subunit (EC 2.8.3.8), EC 2.8.3.-
   Naphthyl-2-methyl-succinic acid + Succinyl-CoA ⇌ Naphthyl-2-methyl-succinyl-CoA + Succinate  (cytosol)
   Genes: (Shigella_sonnei_53G__.RAST.CDS.1674 or Shigella_sonnei_53G__.RAST.CDS.2628) and (Shigella_sonnei_53G__.RAST.CDS.2626 or Shigella_sonnei_53G__.RAST.CDS.2627 or Shigella_sonnei_53G__.RAST.CDS.1674)
Subsystem: Naphthalene degradation